# Phenylalanine, tyrosine and tryptophan biosynthesis - Chlamydia trachomatis IU888
KEGG pathway ctra00400
Organism: Chlamydia trachomatis IU888 (Prokaryotes > Bacteria > Chlamydiota > Chlamydia)
Projected from a reference pathway through KEGG orthologs, so not all of it need apply to this organism.
Class: Metabolism > Amino acid metabolism

## Shikimate pathway, phosphoenolpyruvate + erythrose-4P => chorismate (module M00022, complete in this genome)
Step 1: Phosphoenolpyruvate + D-Erythrose 4-phosphate => 2-Dehydro-3-deoxy-D-arabino-heptonate 7-phosphate. Phosphoenolpyruvate + D-Erythrose 4-phosphate + H2O <=> 2-Dehydro-3-deoxy-D-arabino-heptonate 7-phosphate + Orthophosphate (R01826, EC 2.5.1.54). Catalysed by 3-deoxy-7-phosphoheptulonate synthase: aroG (BN442_3851).
Step 2: 2-Dehydro-3-deoxy-D-arabino-heptonate 7-phosphate => 3-Dehydroquinate. 2-Dehydro-3-deoxy-D-arabino-heptonate 7-phosphate <=> 3-Dehydroquinate + Orthophosphate (R03083, EC 4.2.3.4). Catalysed by 3-dehydroquinate synthase: aroB (BN442_3721).
Step 3: 3-Dehydroquinate <=> 3-Dehydroshikimate. 3-Dehydroquinate <=> 3-Dehydroshikimate + H2O (R03084, EC 4.2.1.10). Catalysed by 3-dehydroquinate dehydratase / shikimate dehydrogenase: aroE (BN442_3731).
Step 4: 3-Dehydroshikimate <=> Shikimate. Shikimate + NADP+ <=> 3-Dehydroshikimate + NADPH + H+ (R02413, EC 1.1.1.25). Catalysed by 3-dehydroquinate dehydratase / shikimate dehydrogenase: aroE.
Step 5: Shikimate => Shikimate 3-phosphate. ATP + Shikimate <=> ADP + Shikimate 3-phosphate (R02412, EC 2.7.1.71). Catalysed by shikimate kinase: aroL (BN442_3701).
Step 6: Shikimate 3-phosphate <=> 5-O-(1-Carboxyvinyl)-3-phosphoshikimate. Phosphoenolpyruvate + Shikimate 3-phosphate <=> Orthophosphate + 5-O-(1-Carboxyvinyl)-3-phosphoshikimate (R03460, EC 2.5.1.19). Catalysed by 3-phosphoshikimate 1-carboxyvinyltransferase: aroA (BN442_3691).
Step 7: 5-O-(1-Carboxyvinyl)-3-phosphoshikimate => Chorismate. 5-O-(1-Carboxyvinyl)-3-phosphoshikimate <=> Chorismate + Orthophosphate (R01714, EC 4.2.3.5). Catalysed by chorismate synthase: aroC (BN442_3711).

## Further reactions
  Indoleglycerol phosphate <=> L-Tryptophan. L-Serine + Indoleglycerol phosphate <=> L-Tryptophan + D-Glyceraldehyde 3-phosphate + H2O (R02722, EC 4.2.1.20). Catalysed by tryptophan synthase alpha chain: trpA (BN442_1701); tryptophan synthase beta chain: trpB (BN442_1691).
  Phenylpyruvate <=> L-Phenylalanine. L-Phenylalanine + 2-Oxoglutarate <=> Phenylpyruvate + L-Glutamate (R00694, EC 2.6.1.1). Catalysed by aspartate aminotransferase: aspC (BN442_6461).
  3-(4-Hydroxyphenyl)pyruvate <=> L-Tyrosine. L-Tyrosine + 2-Oxoglutarate <=> 3-(4-Hydroxyphenyl)pyruvate + L-Glutamate (R00734, EC 2.6.1.1). Catalysed by aspartate aminotransferase: aspC.
  Indoleglycerol phosphate <=> Indole. Indoleglycerol phosphate <=> Indole + D-Glyceraldehyde 3-phosphate (R02340, EC 4.2.1.20). Catalysed by tryptophan synthase alpha chain: trpA; tryptophan synthase beta chain: trpB.
  Indole => L-Tryptophan. L-Serine + Indole <=> L-Tryptophan + H2O (R00674, EC 4.2.1.20). Catalysed by tryptophan synthase alpha chain: trpA; tryptophan synthase beta chain: trpB.

## Modules complete in this genome
  Shikimate pathway, phosphoenolpyruvate + erythrose-4P => chorismate (M00022)
